RPMI_8226 (SysBioChalmers/EnzymeConstrained_humanModels): Cholesterol metabolism
Organism: Homo sapiens
49 reactions and 25 genes.

- acetoacetyl-CoA + acetyl-CoA + H2O -> CoA + H+ + HMG-CoA in the cytosol. HMR_1437 (EC 2.3.3.10), encoded by HMGCS1. PMID 7913309, 11087424, 11108725, 1358203, 7893153.
- (R)-5-diphosphomevalonate + ATP -> ADP + CO2 + isopentenyl-pPP + Pi in the cytosol. HMR_1451 (EC 4.1.1.33), encoded by MVD. PMID 8626466, 11108725, 12121718, 12520181, 12736493, 12913254, 14972328, 15467276, 17180682, 9375384.
- dimethylallyl-PP + isopentenyl-pPP -> geranyl-PP + PPi in the cytosol. HMR_1457 (EC 2.5.1.1, 2.5.1.10, 2.5.1.29), encoded by GGPS1 or FDPS. PMID 10026212, 9741684, 16684881, 11108725, 12121718, 17180682, 7295734, 8119922, 8188698.
- geranyl-PP + isopentenyl-pPP -> farnesyl-PP + PPi in the cytosol. HMR_1460 (EC 2.5.1.1, 2.5.1.10, 2.5.1.29), encoded by GGPS1 or FDPS. PMID 10026212, 9741684, 16684881, 11108725, 12121718, 17180682, 7295734, 8119922, 8188698.
- H+ + NADPH + zymosterol -> cholestenol + NADP+ in the cytosol. HMR_1570 (EC 1.3.1.72), encoded by DHCR24. PMID 12162789, 9291139, 9638657.
- HMG-CoA -> acetoacetate + acetyl-CoA in the mitochondria. HMR_1577 (EC 4.1.3.4), encoded by HMGCL. PMID 8440722, 164460.
- acetoacetate + ATP + CoA -> acetoacetyl-CoA + AMP + PPi in the mitochondria. HMR_1576 (EC 6.2.1.16), encoded by AACS. PMID 4073493.
- acetoacetyl-CoA + CoA <-> 2 acetyl-CoA in the peroxisome. HMR_3105 (EC 2.3.1.9), encoded by ACAT2. PMID 10064897, 10806397, 1121274, 11330060, 15733928, 1679347, 16927236, 17236799, 1735445, 1979337, 3194209, 6131897, 6378901, 7911016, 8241273.
- 2 H+ + HMG-CoA + 2 NADPH -> (R)-mevalonate + CoA + 2 NADP+ in the peroxisome. HMR_4630 (EC 1.1.1.34), encoded by HMGCR. PMID 10698924, 11108725, 12454262, 3745272, 3883347.
- (R)-mevalonate + ATP -> ADP + H+ + (R)-5-phosphomevalonate in the peroxisome. Mevalonate Kinase (ATP) (EC 2.7.1.36), encoded by MVK. PMID 11111079.
- ATP + (R)-5-phosphomevalonate -> ADP + (R)-5-diphosphomevalonate in the peroxisome. Phosphomevalonate Kinase (EC 2.7.4.2), encoded by PMVK. PMID 11111079.
- ATP + (R)-5-diphosphomevalonate -> ADP + CO2 + isopentenyl-pPP + Pi in the peroxisome. Diphosphomevalonate Decarboxylase (EC 4.1.1.33), encoded by MVD. PMID 8188698.
- isopentenyl-pPP + dimethylallyl-PP -> PPi + geranyl-PP in the peroxisome. Dimethylallyltranstransferase (EC 2.5.1.1), encoded by FDPS. PMID 8188698.
- isopentenyl-pPP + geranyl-PP -> PPi + farnesyl-PP in the peroxisome. Geranyltranstransferase (EC 2.5.1.10), encoded by FDPS. PMID 8188698.
- isopentenyl-pPP <-> dimethylallyl-PP in the peroxisome. Isopentenyl-Diphosphate D-Isomerase (EC 5.3.3.2), encoded by IDI1. PMID 11111079.
- HMG-CoA -> acetyl-CoA + acetoacetate in the peroxisome. Hydroxymethylglutaryl Coenzyme A Lyase (EC 4.1.3.4), encoded by HMGCL. PMID 11111079.
- cholesterol + R Group 1 Coenzyme A -> CoA + Cholesterol Ester in the cytosol. Sterol O-Acyltransferase (Acyl-Coenzyme A: Cholesterol Acyltransferase) 1 (EC 2.4.99.9), encoded by SOAT1. PMID 15850387, 8407899.
- H+ + NADPH + 2 farnesyl-PP -> NADP+ + 2 PPi + squalene in the endoplasmic reticulum. Squalene Synthase (EC 2.5.1.21), encoded by FDFT1. PMID 1318747.
- H+ + NADPH + O2 + squalene -> H2O + NADP+ + squalene 2,3-oxide in the endoplasmic reticulum. Squalene Epoxidase, Endoplasmic Reticular (NADP) (EC 1.14.99.7), encoded by SQLE. PMID 1964954.
- squalene 2,3-oxide -> lanosterol in the endoplasmic reticulum. Lanosterol Synthase (EC 5.4.99.7), encoded by LSS. PMID 17925399, 17925400, 18830876, 18830877.
- 2 H+ + 3 NADPH + 3 O2 + lanosterol <-> formate + 4 H2O + 3 NADP+ + 4,4-dimethyl-5alpha-cholesta-8,14,24-trien-3beta-ol in the endoplasmic reticulum. Lanosterol, NADPH:Oxygen Oxidoreductase (14-Methyl Cleaving) (EC 1.14.13.70), encoded by CYP51A1. PMID 11969204, 7946524.
- H+ + NADPH + 4,4-dimethyl-5alpha-cholesta-8,14,24-trien-3beta-ol -> NADP+ + 14-demethyllanosterol in the endoplasmic reticulum. C-14 Sterol Reductase (EC 1.3.1.70), encoded by TM7SF2. PMID 16784888.
- 3 H+ + 3 NADPH + 3 O2 + 14-demethyllanosterol -> 4 H2O + 3 NADP+ + 4alpha-carboxy-4beta-methyl-5alpha-cholesta-8,24-dien-3beta-ol in the endoplasmic reticulum. C-4 Sterol Methyl Oxidase (4, 4-Dimethylzymosterol) (EC 4.2.1.17), encoded by MSMO1.
- NADP+ + 4alpha-carboxy-4beta-methyl-5alpha-cholesta-8,24-dien-3beta-ol -> CO2 + H+ + NADPH + 3-keto-4-methylzymosterol in the endoplasmic reticulum. C-3 Sterol Dehydrogenase (4-Methylzymosterol), encoded by NSDHL. PMID 10710235, 14506130.
- NADP+ + O2 + 3-keto-4-methylzymosterol -> CO2 + H+ + NADPH + Zymosterol Intermediate 2 in the endoplasmic reticulum. C-4 Methyl Sterol Oxidase, encoded by NSDHL.
- H+ + NADPH + Zymosterol Intermediate 2 -> NADP+ + zymosterol in the endoplasmic reticulum. C-3 Sterol Keto Reductase (Zymosterol) (EC 4.2.1.17), encoded by HSD17B4. PMID 12829805.
- zymosterol -> 5alpha-cholesta-7,24-dien-3beta-ol in the endoplasmic reticulum. 3-Beta-Hydroxysteroid-Delta (8), Delta (7)-Isomerase (EC 5.3.3.5), encoded by EBP. PMID 10391219.
- H+ + NADPH + O2 + 5alpha-cholesta-7,24-dien-3beta-ol -> 2 H2O + NADP+ + 7-dehydrodesmosterol in the endoplasmic reticulum. Lathosterol Oxidase (EC 1.3.3.2), encoded by SC5D. PMID 10344195.
- H+ + NADPH + 7-dehydrodesmosterol -> NADP+ + desmosterol in the endoplasmic reticulum. 7-Dehydrocholesterol Reductase (EC 1.3.1.21), encoded by DHCR7. PMID 9465114.
- FADH2 + desmosterol -> cholesterol + FAD in the endoplasmic reticulum. 24-Dehydrocholesterol Reductase [Precursor] (EC 2.3.1.42), encoded by DHCR24. PMID 17984220, 19520779, 19520780.
- H+ + NADPH + desmosterol -> cholesterol + NADP+ in the endoplasmic reticulum. Desmosterol Reductase, encoded by DHCR24. PMID 17015489, 18216769, 6833883, 11229876.
- NADP+ + lathosterol <-> H+ + NADPH + 5alpha-cholesta-7,24-dien-3beta-ol in the endoplasmic reticulum. Lanosterol D24-Reductase (EC 1.3.1.72), encoded by DHCR24. PMID 7946524.
- H+ + NADPH + zymosterol <-> NADP+ + cholestenol in the endoplasmic reticulum. Delta24-Sterol Reductase (EC 1.3.1.72), encoded by DHCR24. PMID 12162789, 9291139, 9638657.
- cholestenol -> lathosterol in the endoplasmic reticulum. 3-Beta-Hydroxysteroid-Delta (8), Delta (7)-Isomerase (EC 5.3.3.5), encoded by EBP. PMID 10391219.
- H+ + NADPH + O2 + lathosterol -> 2 H2O + NADP+ + provitamin D3 in the endoplasmic reticulum. Lathosterol Oxidase (EC 1.3.3.2), encoded by SC5D. PMID 10344195.
- H+ + NADPH + provitamin D3 -> cholesterol + NADP+ in the endoplasmic reticulum. 7-Dehydrocholesterol Reductase (EC 1.3.1.21), encoded by DHCR7. PMID 15670717.
- lathosterol <-> cholestenol in the endoplasmic reticulum. 5Alpha-Cholest-7-En-3Beta-Ol Delta7-Delta8-Isomerase (EC 5.3.3.5), encoded by EBP. PMID 12133002, 4475632, 5810070.
- NAD+ + O2 + 3-keto-4-methylzymosterol -> CO2 + H+ + NADH + Zymosterol Intermediate 2 in the endoplasmic reticulum. C-4 Methyl Sterol Oxidase, encoded by MSMO1 or NSDHL.
- NAD+ + 4alpha-carboxy-4beta-methyl-5alpha-cholesta-8,24-dien-3beta-ol -> CO2 + H+ + NADH + 3-keto-4-methylzymosterol in the endoplasmic reticulum. C-3 Sterol Dehydrogenase (4-Methylzymosterol) (EC 5.3.3.1), encoded by NSDHL. PMID 12829805.
- NADP+ + 14-demethyllanosterol <-> H+ + NADPH + 4,4-dimethyl-5alpha-cholesta-8,14,24-trien-3beta-ol in the endoplasmic reticulum. 4, 4-Dimethyl-5A-Cholesta-8, 24-Dien-3B-Ol:NADP+ D14-Oxidoreductase (EC 1.3.1.70), encoded by TM7SF2. PMID 11969204, 7946524.
- H+ + NADPH + presqualene-PP <-> NADP+ + PPi + squalene in the endoplasmic reticulum. Presqualene Diphosphate:Farnesyl-Diphosphate Farnesyltransferase (EC 2.5.1.21), encoded by FDFT1. PMID 10449533, 1527001, 7864626, 8509416.
- 2 farnesyl-PP <-> PPi + presqualene-PP in the endoplasmic reticulum. Farnesyl-Diphosphate:Farnesyl-Diphosphate Farnesyltransferase (EC 2.5.1.21), encoded by FDFT1. PMID 11108725, 1527001, 17180682, 7864626, 8509416.
- H+ + NADPH + 4,4-Dimethylcholesta-8(9),14-Dien-3Beta-Ol <-> 4,4-dimethyl-5alpha-cholesta-8-en-3-beta-ol + NADP+ in the cytosol. Delta14-Sterol Reductase (EC 1.3.1.70), encoded by TM7SF2. PMID 11111101.
- H2O + 1-Gamma-Linolenoyl-Cholesterol, Cholesterol-Ester (18:3, Delta 6, 9, 12) -> cholesterol + gamma-linolenate + H+ in the lysosome. Hydrolysis of 1-Gamma-Linolenoyl-Cholesterol, Cholesterol-Ester (18:3, Delta 6, 9, 12) (EC 3.1.1.13), encoded by LIPA. PMID 377822.
- H2O + 1-Linoleoyl-Cholesterol, Cholesterol-Ester (18:2, Delta 9, 12) -> cholesterol + H+ + linoleate in the lysosome. Hydrolysis of 1-Linoleoyl-Cholesterol, Cholesterol-Ester (18:2, Delta 9, 12) (EC 3.1.1.13), encoded by LIPA. PMID 377822.
- H2O + 1-Vaccenoyl-Cholesterol, Cholesterol-Ester (18:1, Delta 11) -> cholesterol + cis-vaccenic acid + H+ in the lysosome. Hydrolysis of 1-Vaccenoyl-Cholesterol, Cholesterol-Ester (18:1, Delta 11) (EC 3.1.1.13), encoded by LIPA. PMID 377822.
- H2O + 1-Timnodnoyl-Cholesterol, Cholesterol-Ester (20:5, Delta 5,8,11,14,17) -> cholesterol + EPA + H+ in the lysosome. Hydrolysis of 1-Timnodnoyl-Cholesterol, Cholesterol-Ester (20:5, Delta 5, 8, 11, 14, 17) (EC 3.1.1.13), encoded by LIPA. PMID 377822.
- H2O + Cholesteryl Arachidonate, Cholesterol-Ester (20:4, Delta 5,8,11,14) -> arachidonate + cholesterol + H+ in the lysosome. Hydrolysis of Cholesteryl Arachidonate, Cholesterol-Ester (20:4, Delta 5, 8, 11, 14) (EC 3.1.1.13), encoded by LIPA. PMID 377822.
- H2O + Cholesteryl Docosahexanoate, Cholesterol-Ester (22:6, Delta 4,7,10,13,16,19) -> cholesterol + DHA + H+ in the lysosome. Hydrolysis of Cholesteryl Docosahexanoate, Cholesterol-Ester (22:6, Delta 4, 7, 10, 13, 16, 19) (EC 3.1.1.13), encoded by LIPA. PMID 377822.

Genes: HMGCS1, MVD, GGPS1, FDPS, DHCR24, AACS, HMGCL, ACAT2, HMGCR, TM7SF2, NSDHL, HSD17B4, MSMO1, DHCR7, EBP, IDI1, LSS, SC5D, MVK, PMVK, SOAT1, SQLE, FDFT1, CYP51A1, LIPA